# De Novo Triacylglycerol Biosynthesis TG(18:2(9Z,12Z)/22:5(4Z,7Z,10Z,13Z,16Z)/20:4(5Z,8Z,11Z,14Z)) (PW139280)

Organism: Mus musculus
Category: Metabolic
Propagated by homology from PW025217

## Description
A triglyceride (TG, triacylglycerol, TAG, or triacylglyceride) is an ester derived from glycerol and three fatty acids. Triglycerides are the main constituents of body fat in humans and other animals, as well as vegetable fat. They are also present in the blood to enable the bidirectional transference of adipose fat and blood glucose from the liver, and are a major component of human skin oils. (Wikipedia) De novo biosynthesis of triglycerides is also known as the phosphatidic acid pathway, and it is mainly associated with the liver and adipose tissue. All membrane-localized enzymes are coloured dark green in the image. First, dihydroxyacetone phosphate (or glycerone phosphate) from glycolysis is used by the cytosolic enzyme glycerol-3-phosphate dehydrogenase [NAD(+)] to synthesize sn-glycerol 3-phosphate. Second, the mitochondrial outer membrane enzyme glycerol-3-phosphate acyltransferase esterifies an acyl-group to the sn-1 position of sn-glycerol 3-phosphate to form 1-acyl-sn-glycerol 3-phosphate (lysophosphatidic acid or LPA). The next three steps are localized to the endoplasmic reticulum membrane. The enzyme 1-acyl-sn-glycerol-3-phosphate acyltransferase converts LPA into phosphatidic acid (1,2-diacyl-sn-glycerol 3-phosphate) by esterifying an acyl-group to the sn-2 position of the glycerol backbone. Next, magnesium-dependent phosphatidate phosphatase catalyzes the conversion of phosphatidic acid into diacylglycerol. Last, the enzyme diacylglycerol O-acyltransferase synthesizes triacylglycerol from diacylglycerol and a fatty acyl-CoA.

## Reactions among these elements
1. Dihydroxyacetone phosphate + NADH => Glycerol 3-phosphate + NAD; enzyme: Glycerol-3-phosphate dehydrogenase [NAD(+)], cytoplasmic (Gpd1)
2. Linoleoyl-CoA + Glycerol 3-phosphate => Coenzyme A + LysoPA(18:2(9Z,12Z)/0:0); enzyme: Glycerol-3-phosphate acyltransferase (Gpam), glycerol-3-phosphate acyltransferase
3. LysoPA(18:2(9Z,12Z)/0:0) + Osbondoyl-CoA => Coenzyme A + PA(18:2(9Z,12Z)/22:5(4Z,7Z,10Z,13Z,16Z)); enzyme: 1-Acyl-sn-glycerol-3-phosphate acyltransferase (Agpat2)
4. PA(18:2(9Z,12Z)/22:5(4Z,7Z,10Z,13Z,16Z)) + Water => DG(18:2(9Z,12Z)/22:5(4Z,7Z,10Z,13Z,16Z)/0:0) + Phosphate; enzyme: Phosphatidate phosphatase (Lpin1)
5. DG(18:2(9Z,12Z)/22:5(4Z,7Z,10Z,13Z,16Z)/0:0) + Arachidonyl-CoA => TG(18:2(9Z,12Z)/22:5(4Z,7Z,10Z,13Z,16Z)/20:4(5Z,8Z,11Z,14Z)) + Coenzyme A; enzyme: Diacylglycerol O-acyltransferase

## Proteins
Glycerol-3-phosphate dehydrogenase [NAD(+)], cytoplasmic (Gpd1, P13707); Glycerol-3-phosphate dehydrogenase [NAD(+)], cytoplasmic (Gpd1, Q5DTS5); Glycerol-3-phosphate acyltransferase; 1-acyl-sn-glycerol-3-phosphate acyltransferase

## Genes in the diagram
Gpam, Agpat1, Lpin1, Dgat1

## Metabolites
Arachidonyl-CoA; Coenzyme A; DG(18:2(9Z,12Z)/22:5(4Z,7Z,10Z,13Z,16Z)/0:0); Dihydroxyacetone phosphate; Glycerol 3-phosphate; Hydrogen Ion; Linoleoyl-CoA; LysoPA(18:2(9Z,12Z)/0:0); NAD; NADH; Osbondoyl-CoA; PA(18:2(9Z,12Z)/22:5(4Z,7Z,10Z,13Z,16Z)); Phosphate; TG(18:2(9Z,12Z)/22:5(4Z,7Z,10Z,13Z,16Z)/20:4(5Z,8Z,11Z,14Z)); Water